Alanine, aspartate and glutamate metabolism in [Clostridium] sp. CAG:413 (metagenomic species pangenome msp_0343)
Subsystem of Gut microbiome atlas model msp_0343, a genome-scale metabolic model of [Clostridium] sp. CAG:413 (metagenomic species pangenome msp_0343). It holds 11 reactions.
The model file names no subsystems; reactions are grouped by the subsystem or pathway that their identifiers have in BiGG, VMH, KEGG or MetaCyc, so a group may be only a fragment of its pathway.

1. L-Glutamate:NADP+ oxidoreductase (deaminating) (rxn00184), EC 1.4.1.3, 1.4.1.4
   NADPH + NH3 + 2-Oxoglutarate + H+ → H2O + NADP + L-Glutamate  (cytosol)

2. L-Glutamate:ammonia ligase (ADP-forming) (rxn00187), EC 6.3.1.2
   ATP + NH3 + L-Glutamate → ADP + Phosphate + L-Glutamine + H+  (cytosol)

3. L-Glutamine amidohydrolase (rxn00189), EC 3.5.1.2, 3.5.1.38, 6.3.5.5
   H2O + L-Glutamine → NH3 + L-Glutamate  (cytosol)

4. L-Aspartate:2-oxoglutarate aminotransferase (rxn00260), EC 2.6.1.1
   2-Oxoglutarate + L-Aspartate ⇌ L-Glutamate + Oxaloacetate  (cytosol)

5. 4-Aminobutanoate:2-oxoglutarate aminotransferase (rxn01204), EC 2.6.1.19
   2-Oxoglutarate + GABA ⇌ L-Glutamate + 4-Oxobutanoate  (cytosol)

6. L-aspartate:L-glutamine amido-ligase (AMP-forming) (rxn00416), EC 6.3.5.4
   H2O + ATP + L-Aspartate + L-Glutamine → PPi + AMP + L-Glutamate + L-Asparagine  (cytosol)

7. L-Asparagine amidohydrolase (rxn00342), EC 3.5.1.1, 3.5.1.38
   H2O + L-Asparagine → NH3 + L-Aspartate  (cytosol)

8. L-Aspartate:ammonia ligase (AMP-forming) (rxn00340), EC 6.3.1.1
   ATP + NH3 + L-Aspartate → PPi + AMP + L-Asparagine  (cytosol)

9. L-Aspartate racemase (rxn00348), EC 5.1.1.13
   L-Aspartate ⇌ D-Aspartate  (cytosol)

10. L-Citrulline:L-aspartate ligase (AMP-forming) (rxn01434), EC 6.3.4.5
   ATP + L-Aspartate + Citrulline ⇌ PPi + AMP + L-Argininosuccinate  (cytosol)

11. N-(L-Argininosuccinate) arginie-lyase (rxn00802), EC 4.3.2.1
   L-Argininosuccinate → L-Arginine + Fumarate  (cytosol)